One subsystem of AGORA2 Acinetobacter baumannii NIPH 1362, a genome-scale metabolic model of Acinetobacter baumannii NIPH 1362, version 2.01: 8 reactions and 11 genes.

- Acetyl-CoA + Butanoyl-CoA <=> 3-Oxohexanoyl-CoA + CoA in the cytosol. acetyl-CoA C-acyltransferase (butanoyl-CoA) (r) (EC 2.3.1.16), encoded by (F982_RS10335 or F982_RS19715 or F982_RS07980 or F982_RS17435 or F982_RS19760) or (F982_RS09215 or F982_RS17435 or F982_RS12200 or F982_RS19715 or F982_RS07980 or F982_RS09410 or F982_RS10335 or F982_RS19760).
- Acetyl-CoA + Hexanoyl-CoA (n-C6:0CoA) <=> 3-Oxooctanoyl-CoA + CoA in the cytosol. acetyl-CoA C-acyltransferase (hexanoyl-CoA) (r) (EC 2.3.1.16), encoded by F982_RS19760 or F982_RS17435 or F982_RS07980 or F982_RS19715 or F982_RS10335.
- Acetyl-CoA + Octanoyl-CoA (n-C8:0CoA) <=> 3-Oxodecanoyl-CoA + CoA in the cytosol. acetyl-CoA C-acyltransferase (octanoyl-CoA) (r) (EC 2.3.1.16), encoded by F982_RS19760 or F982_RS19715 or F982_RS07980 or F982_RS10335 or F982_RS17435.
- Acetyl-CoA + Decanoyl-CoA (n-C10:0CoA) <=> 3-Oxododecanoyl-CoA + CoA in the cytosol. acetyl-CoA C-acyltransferase (decanoyl-CoA) (r) (EC 2.3.1.16), encoded by F982_RS17435 or F982_RS19715 or F982_RS07980 or F982_RS10335 or F982_RS19760.
- Acetyl-CoA + Dodecanoyl-CoA (n-C12:0CoA) <=> 3-Oxotetradecanoyl-CoA + CoA in the cytosol. acetyl-CoA C-acyltransferase (dodecanoyl-CoA) (r) (EC 2.3.1.16), encoded by F982_RS19760 or F982_RS17435 or F982_RS19715 or F982_RS07980 or F982_RS10335.
- Acetyl-CoA + Tetradecanoyl-CoA (n-C14:0CoA) <=> 3-oxopalmitoyl-CoA(4-) + CoA in the cytosol. acetyl-CoA C-acyltransferase (tetradecanoyl-CoA) (r) (EC 2.3.1.16), encoded by F982_RS17435 or F982_RS10335 or F982_RS19715 or F982_RS07980 or F982_RS19760.
- acyl carrier protein + Acetyl-CoA <=> Acetyl-ACP + CoA in the cytosol. Acetyl Coenzyme A Acp Transacylase (EC 2.3.1.38), encoded by F982_RS13145 and unknown gene.
- acyl carrier protein + Malonyl-CoA <=> CoA + Malonyl-[acyl-carrier protein] in the cytosol. Malonyl Coenzyme A-Acp Transacylase (EC 2.3.1.85), encoded by F982_RS15125 or F982_RS11835.

Subsystem: Fatty acid oxidation